A KEGG organism pathway
Organism: Bacillus subtilis PY79 (Prokaryotes > Bacteria > Bacilli > Bacillus)
Derived from the reference map by orthology, which does not show that the pathway is active here.

Reaction sequence 1 (genes listed for only part of it):
1. L-Aspartate => 4-Phospho-L-aspartate. ATP + L-Aspartate <=> ADP + 4-Phospho-L-aspartate (R00480, EC 2.7.2.4). Catalysed by aspartate kinase: U712_01970, U712_08795, U712_14065.
2. 4-Phospho-L-aspartate => L-Aspartate 4-semialdehyde. L-Aspartate 4-semialdehyde + Orthophosphate + NADP+ <=> 4-Phospho-L-aspartate + NADPH + H+ (R02291, EC 1.2.1.11). Catalysed by aspartate-semialdehyde dehydrogenase: U712_08790.
3. L-Aspartate 4-semialdehyde <=> L-Homoserine. L-Homoserine + NAD+ <=> L-Aspartate 4-semialdehyde + NADH + H+ (R01773, EC 1.1.1.3). Catalysed by homoserine dehydrogenase: U712_16080. Alternatively: L-Homoserine + NADP+ <=> L-Aspartate 4-semialdehyde + NADPH + H+ (R01775, EC 1.1.1.3). Catalysed by homoserine dehydrogenase: U712_16080.
4. L-Homoserine <=> O-Succinyl-L-homoserine. Succinyl-CoA + L-Homoserine <=> CoA + O-Succinyl-L-homoserine (R01777, EC 2.3.1.46). Catalysed by homoserine O-succinyltransferase/O-acetyltransferase: U712_10590.
5. O-Succinyl-L-homoserine => L-Cystathionine. O-Succinyl-L-homoserine + L-Cysteine <=> L-Cystathionine + Succinate (R03260, EC 2.5.1.48). Catalysed by cystathionine gamma-synthase: U712_06130.
6. From the product of step 3: L-Homoserine => O-Phospho-L-homoserine. ATP + L-Homoserine <=> ADP + O-Phospho-L-homoserine (R01771, EC 2.7.1.39). Catalysed by homoserine kinase: U712_16070.
7. O-Phospho-L-homoserine => L-Cystathionine. Reaction R13363. No gene is listed for this step.
8. L-Cystathionine => L-Homocysteine. L-Cystathionine + H2O <=> L-Homocysteine + Ammonia + Pyruvate (R01286, EC 4.4.1.13). Catalysed by cysteine-S-conjugate beta-lyase: U712_06135; cysteine-S-conjugate beta-lyase: U712_15655.
9. L-Homocysteine => L-Methionine. 5-Methyltetrahydrofolate + L-Homocysteine <=> Tetrahydrofolate + L-Methionine (R00946, EC 2.1.1.13). Catalysed by methionine synthase / methylenetetrahydrofolate reductase (NADH): U712_05635. Alternatively: 5-Methyltetrahydropteroyltri-L-glutamate + L-Homocysteine <=> Tetrahydropteroyltri-L-glutamate + L-Methionine (R04405, EC 2.1.1.14). Catalysed by 5-methyltetrahydropteroyltriglutamate--homocysteine methyltransferase: U712_06880.

Reaction sequence 2:
1. L-Methionine => S-Adenosyl-L-methionine. Orthophosphate + Diphosphate + S-Adenosyl-L-methionine <=> ATP + L-Methionine + H2O (R00177, EC 2.5.1.6). Catalysed by S-adenosylmethionine synthetase: U712_15175.
2. S-Adenosyl-L-methionine <=> S-Adenosyl-L-homocysteine (R10404, EC 2.1.1.-). Catalysed by putative AdoMet-dependent methyltransferase: U712_13410.
3. S-Adenosyl-L-homocysteine => S-Ribosyl-L-homocysteine. S-Adenosyl-L-homocysteine + H2O <=> S-Ribosyl-L-homocysteine + Adenine (R00194, EC 3.2.2.9). Catalysed by adenosylhomocysteine nucleosidase: U712_13405.
4. S-Ribosyl-L-homocysteine => L-Homocysteine. S-Ribosyl-L-homocysteine <=> (S)-4,5-Dihydroxypentane-2,3-dione + L-Homocysteine (R01291, EC 4.4.1.21). Catalysed by S-ribosylhomocysteine lyase: U712_15235.
5. L-Homocysteine => L-Cystathionine. O-Acetyl-L-serine + L-Homocysteine <=> L-Cystathionine + Acetate (R10305, EC 2.5.1.134). Catalysed by cystathionine beta-synthase (O-acetyl-L-serine): U712_13400.
6. L-Cystathionine <=> L-Cysteine. L-Cystathionine + H2O <=> L-Cysteine + Ammonia + 2-Oxobutanoate (R01001, EC 4.4.1.1). Catalysed by cystathionine gamma-lyase / homocysteine desulfhydrase: U712_13395.

Reaction sequence 3:
1. L-Serine <=> O-Acetyl-L-serine. L-Serine + Acetyl-CoA <=> O-Acetyl-L-serine + CoA (R00586, EC 2.3.1.30). Catalysed by serine O-acetyltransferase: U712_00485.
2. O-Acetyl-L-serine + Hydrogen sulfide => L-Cysteine. O-Acetyl-L-serine + Hydrogen sulfide <=> L-Cysteine + Acetate (R00897, EC 2.5.1.47). Catalysed by cysteine synthase: U712_14885, U712_00375.

Reaction sequence 4 (genes listed for only part of it):
1. L-Methionine => S-Adenosyl-L-methionine. Reaction R00177 (U712_15175), as in step 1 of reaction sequence 2.
2. S-Adenosyl-L-methionine => S-Adenosylmethioninamine. S-Adenosyl-L-methionine + H+ <=> S-Adenosylmethioninamine + CO2 (R00178, EC 4.1.1.50). Catalysed by S-adenosylmethionine decarboxylase: U712_14355.
3. S-Adenosylmethioninamine => 5'-Methylthioadenosine. S-Adenosylmethioninamine + Putrescine <=> 5'-Methylthioadenosine + Spermidine (R01920, EC 2.5.1.16). Catalysed by spermidine synthase: U712_18895.
4. 5'-Methylthioadenosine => 5-Methylthio-D-ribose. 5'-Methylthioadenosine + H2O <=> Adenine + 5-Methylthio-D-ribose (R01401, EC 3.2.2.9). Catalysed by adenosylhomocysteine nucleosidase: U712_13405.
5. 5-Methylthio-D-ribose => S-Methyl-5-thio-D-ribose 1-phosphate. ATP + 5-Methylthio-D-ribose <=> ADP + S-Methyl-5-thio-D-ribose 1-phosphate (R04143, EC 2.7.1.100). Catalysed by 5-methylthioribose kinase: U712_07095.
- Alternative to steps 4-5: 5'-Methylthioadenosine => S-Methyl-5-thio-D-ribose 1-phosphate. 5'-Methylthioadenosine + Orthophosphate <=> Adenine + S-Methyl-5-thio-D-ribose 1-phosphate (R01402, EC 2.4.2.28). Catalysed by purine-nucleoside/S-methyl-5'-thioadenosine phosphorylase / adenosine deaminase: U712_08095.
6. S-Methyl-5-thio-D-ribose 1-phosphate <=> S-Methyl-5-thio-D-ribulose 1-phosphate (R04420, EC 5.3.1.23). Catalysed by methylthioribose-1-phosphate isomerase: U712_07090.
7. S-Methyl-5-thio-D-ribulose 1-phosphate => 2,3-Diketo-5-methylthiopentyl-1-phosphate. Reaction R07392. No gene is listed for this step.
8. 2,3-Diketo-5-methylthiopentyl-1-phosphate <=> 2-Hydroxy-3-keto-5-methylthiopentenyl-1-phosphate (R07393, EC 5.3.2.5). Catalysed by 2,3-diketo-5-methylthiopentyl-1-phosphate enolase: U712_07110.
9. 2-Hydroxy-3-keto-5-methylthiopentenyl-1-phosphate => 1,2-Dihydroxy-5-(methylthio)pent-1-en-3-one. Reaction R07394. No gene is listed for this step.
10. 1,2-Dihydroxy-5-(methylthio)pent-1-en-3-one => 4-Methylthio-2-oxobutanoic acid. 1,2-Dihydroxy-5-(methylthio)pent-1-en-3-one + Oxygen <=> 4-Methylthio-2-oxobutanoic acid + Formate (R07364, EC 1.13.11.54). Catalysed by 1,2-dihydroxy-3-keto-5-methylthiopentene dioxygenase: U712_07120.
11. 4-Methylthio-2-oxobutanoic acid <=> L-Methionine. L-Glutamine + 4-Methylthio-2-oxobutanoic acid <=> 2-Oxoglutaramate + L-Methionine (R12507, EC 2.6.1.117). Catalysed by L-glutamine---4-(methylsulfanyl)-2-oxobutanoate aminotransferase: U712_07105.

Further reactions:
- S-Adenosyl-L-methionine => S-Adenosyl-L-homocysteine. S-Adenosyl-L-methionine + DNA cytosine <=> S-Adenosyl-L-homocysteine + 5-Methylcytosine in DNA (R04858, EC 2.1.1.37). Catalysed by DNA (cytosine-5)-methyltransferase 1: U712_03040, U712_03045.
- 1,2-Dihydroxy-5-(methylthio)pent-1-en-3-one => 3-(Methylthio)propanoate. 1,2-Dihydroxy-5-(methylthio)pent-1-en-3-one + Oxygen <=> 3-(Methylthio)propanoate + Formate + CO (R07363, EC 1.13.11.53). Catalysed by 1,2-dihydroxy-3-keto-5-methylthiopentene dioxygenase: U712_07120.
- L-Homocysteine => L-Methionine. S-Methyl-L-methionine + L-Homocysteine <=> 2 L-Methionine (R11063, EC 2.1.1.10). Catalysed by homocysteine S-methyltransferase: U712_01225.
- L-Homoserine => O-Acetyl-L-homoserine. Acetyl-CoA + L-Homoserine <=> CoA + O-Acetyl-L-homoserine (R01776, EC 2.3.1.31). Catalysed by homoserine O-succinyltransferase/O-acetyltransferase: U712_10590.
- O-Acetyl-L-homoserine => L-Homocysteine. O-Acetyl-L-homoserine + Thiosulfate + Thioredoxin + H+ <=> L-Homocysteine + Sulfite + Thioredoxin disulfide + Acetate (R02026). Catalysed by cystathionine gamma-synthase: U712_06130.
- O-Acetyl-L-homoserine => L-Cystathionine. O-Acetyl-L-homoserine + L-Cysteine <=> L-Cystathionine + Acetate (R03217, EC 2.5.1.48). Catalysed by cystathionine gamma-synthase: U712_06130.
- O-Succinyl-L-homoserine => 2-Oxobutanoate. O-Succinyl-L-homoserine + H2O <=> 2-Oxobutanoate + Succinate + Ammonia (R00999, EC 2.5.1.48). Catalysed by cystathionine gamma-synthase: U712_06130.
- 2-Oxobutanoate <=> (S)-2-Aminobutanoate. (S)-2-Aminobutanoate + 2-Oxoglutarate <=> 2-Oxobutanoate + L-Glutamate (R10991, EC 2.6.1.42). Catalysed by branched-chain amino acid aminotransferase: U712_19475, U712_01215.
- O-Succinyl-L-homoserine => L-Homocysteine. O-Succinyl-L-homoserine + Hydrogen sulfide <=> L-Homocysteine + Succinate (R01288, EC 2.5.1.48). Catalysed by cystathionine gamma-synthase: U712_06130.
- L-Cysteine <=> Pyruvate. L-Cysteine + H2O <=> Hydrogen sulfide + Pyruvate + Ammonia (R00782, EC 4.4.1.1, 4.4.1.13). Catalysed by cysteine-S-conjugate beta-lyase: U712_06135; cysteine-S-conjugate beta-lyase: U712_15655; cystathionine gamma-lyase / homocysteine desulfhydrase: U712_13395.
- L-Cysteine => 3-Sulfino-L-alanine. L-Cysteine + Oxygen <=> 3-Sulfino-L-alanine (R00893, EC 1.13.11.20). Catalysed by cysteine dioxygenase: U712_15470.
- 3-Sulfino-L-alanine => 3-Sulfinylpyruvate. 3-Sulfino-L-alanine + 2-Oxoglutarate <=> 3-Sulfinylpyruvate + L-Glutamate (R02619, EC 2.6.1.1). Catalysed by aspartate aminotransferase: U712_10830; aspartate aminotransferase: U712_04870.
- Mercaptopyruvate => 3-Mercaptolactate. 3-Mercaptolactate + NAD+ <=> Mercaptopyruvate + NADH + H+ (R03104, EC 1.1.1.27). Catalysed by L-lactate dehydrogenase: U712_01575.
- L-Cysteine <=> Mercaptopyruvate. L-Cysteine + 2-Oxoglutarate <=> Mercaptopyruvate + Glutamate (R00896, EC 2.6.1.1). Catalysed by aspartate aminotransferase: U712_10830; aspartate aminotransferase: U712_04870.
- L-Cysteate <=> 3-Sulfopyruvate. L-Cysteate + 2-Oxoglutarate <=> 3-Sulfopyruvate + L-Glutamate (R02433, EC 2.6.1.1). Catalysed by aspartate aminotransferase: U712_10830; aspartate aminotransferase: U712_04870.
- L-Cysteine <=> D-Cysteine (R00903, EC 5.1.1.10). Catalysed by amino-acid racemase: U712_17235.
- L-Cystine => Thiocysteine. L-Cystine + H2O <=> Pyruvate + Ammonia + Thiocysteine (R02408, EC 4.4.1.1, 4.4.1.13). Catalysed by cysteine-S-conjugate beta-lyase: U712_06135; cysteine-S-conjugate beta-lyase: U712_15655; cystathionine gamma-lyase / homocysteine desulfhydrase: U712_13395.
- L-Serine => Dehydroalanine. L-Serine <=> Dehydroalanine + H2O (R00590, EC 4.3.1.17). Catalysed by L-serine dehydratase: U712_08335, U712_08340.
- O-Phospho-L-serine <=> 3-Phosphonooxypyruvate. O-Phospho-L-serine + 2-Oxoglutarate <=> 3-Phosphonooxypyruvate + L-Glutamate (R04173, EC 2.6.1.52). Catalysed by phosphoserine aminotransferase: U712_05105.
- 3-Phosphonooxypyruvate <=> 3-Phospho-D-glycerate. 3-Phospho-D-glycerate + NAD+ <=> 3-Phosphonooxypyruvate + NADH + H+ (R01513, EC 1.1.1.95). Catalysed by D-3-phosphoglycerate dehydrogenase / 2-oxoglutarate reductase: U712_09770, U712_11200.
- O-Phospho-L-serine => L-Cysteine. O-Phospho-L-serine + Hydrogen sulfide <=> L-Cysteine + Orthophosphate (R07274, EC 2.5.1.47). Catalysed by cysteine synthase: U712_14885, U712_00375.
- L-Methionine S-oxide => L-Methionine. L-Methionine + Thioredoxin disulfide + H2O <=> L-Methionine S-oxide + Thioredoxin (R02025, EC 1.8.4.14). Catalysed by L-methionine (R)-S-oxide reductase: U712_14710.
- (2R)-3-Sulfolactate <=> 3-Sulfopyruvate. (2R)-3-Sulfolactate + NAD+ <=> 3-Sulfopyruvate + NADH + H+ (R07136, EC 1.1.1.37). Catalysed by malate dehydrogenase: U712_14415.

Compounds on the reference map, across all species:
S-Adenosyl-L-methionine; S-Adenosyl-L-homocysteine; Pyruvate; L-Alanine; L-Aspartate; Glutathione; Sulfate; L-Serine; L-Methionine; Sulfite; L-Cysteine; 2-Oxobutanoate; L-Homocysteine; 5'-Methylthioadenosine; 3-Phospho-D-glycerate; L-Homoserine; Hydrogen sulfide; Methanethiol; L-Aspartate 4-semialdehyde; L-Cystine; L-Cysteate; 3-Sulfino-L-alanine; D-Cysteine; Mercaptopyruvate; O-Acetyl-L-serine; O-Phospho-L-serine; O-Acetyl-L-homoserine; O-Phospho-L-homoserine; O-Succinyl-L-homoserine; S-Adenosylmethioninamine; 4-Methylthio-2-oxobutanoic acid; 1-Aminocyclopropane-1-carboxylate; L-Homocystine; Thiocysteine; Dehydroalanine; L-Cystathionine; (S)-2-Aminobutanoate; L-Methionine S-oxide; 4-Phospho-L-aspartate; 5-Methylthio-D-ribose; N-Formylmethionine; 3-Phosphonooxypyruvate; S-Inosyl-L-homocysteine; S-Ribosyl-L-homocysteine; S-Methyl-5-thio-D-ribose 1-phosphate; S-Methyl-5-thio-D-ribulose 1-phosphate; Nicotianamine; Aminoacyl-L-methionine; S-Glutathionyl-L-cysteine; 3-Sulfinylpyruvate; 3-Sulfopyruvate; 3-Mercaptolactate; S-Sulfo-L-cysteine; Ethylene; 3-(Methylthio)propanoate; Sulfur dioxide; 1-Deoxy-D-xylulose 5-phosphate; HSO3-; (S)-3-Sulfolactate; (2R)-3-Sulfolactate; 1,2-Dihydroxy-5-(methylthio)pent-1-en-3-one; 2,3-Diketo-5-methylthiopentyl-1-phosphate; 2-Hydroxy-3-keto-5-methylthiopentenyl-1-phosphate; N-Acyl-L-homoserine lactone; 5'-S-Methyl-5'-thioinosine; gamma-L-Glutamyl-L-2-aminobutyrate; Ophthalmate; S-Methyl-1-thio-D-xylulose 5-phosphate

This pathway is Cysteine and methionine metabolism - Bacillus subtilis PY79.
KEGG pathway bsp00270
Class: Metabolism > Amino acid metabolism

Cysteine and methionine are sulfur-containing amino acids. Cysteine is synthesized from serine through different pathways in different organism groups. In bacteria and plants, cysteine is converted from serine (via acetylserine) by transfer of hydrogen sulfide. In animals, methionine-derived homocysteine is used as sulfur source and its condensation product with serine (cystathionine) is converted to cysteine. Cysteine is metabolized to pyruvate in multiple routes. Methionine is an essential amino acid, which animals cannot synthesize. In bacteria and plants, methionine is synthesized from aspartate. S-Adenosylmethionine (SAM), synthesized from methionine and ATP, is a methyl group donor in many important transfer reactions including DNA methylation for regulation of gene expression. SAM may also be used to regenerate methionine in the methionine salvage pathway.

Modules complete in this genome:
- Cysteine biosynthesis, serine => cysteine (M00021)
- Methionine biosynthesis, aspartate => homoserine => methionine (M00017)
- Cysteine biosynthesis, methionine => cysteine (M00609)

Related pathways:
- Glycolysis / Gluconeogenesis; Alanine, aspartate and glutamate metabolism; Glycine, serine and threonine metabolism; Valine, leucine and isoleucine biosynthesis; Taurine and hypotaurine metabolism; Glutathione metabolism; Pyruvate metabolism; Propanoate metabolism; Pantothenate and CoA biosynthesis; Terpenoid backbone biosynthesis; Sulfur metabolism
